iPSC_DA (opencobra/cobratoolbox): Pyrimidine catabolism
Organism: Homo sapiens
12 reactions and 14 genes.

1. Dihydropyrimidinase (5, 6-Dihydrouracil), EC 3.5.2.2
   H2O + 5,6-Dihydrouracil => H+ + N-Carbamoyl-Beta-Alaninate  (cytosol)
   Genes: (DPYS) or (DPYSL3) or (DPYSL2)

2. B-Ureidopropionase, EC 3.5.1.6
   H2O + 2 H+ + N-Carbamoyl-Beta-Alaninate => Ammonium + CO2 + Beta-Alanine  (cytosol)
   Genes: UPB1

3. Dihydrouracil Dehydrogenase (NADP), EC 1.3.1.2
   NADP+ + 5,6-Dihydrouracil <=> H+ + NADPH + Uracil  (cytosol)
   Genes: DPYD

4. Pyrimidine-Nucleoside Phosphorylase (Uracil), EC 2.4.2.2, 2.4.2.3
   Orthophosphate + Uridine <=> Uracil + Alpha-D-Ribose 1-Phosphate  (cytosol)
   Genes: (UPP1) or (UPP2) or (UPP1)

5. 5'-Nucleotidase (dTMP), Lysosomal, EC 3.1.3.35, 3.1.3.5, 3.1.3.89
   H2O + Deoxythymidine-5'-Phosphate => Orthophosphate + Thymidine  (lysosome)
   Genes: (ACP2) or (ACP3) or (ACP6) or (ACP5)

6. Thymidine Phosphorylase, EC 2.4.2.2, 2.4.2.4
   Orthophosphate + Thymidine <=> 2-Deoxy-D-Ribose 1-Phosphate + Thymine  (cytosol)
   Genes: TYMP

7. 2-Deoxy-D-Ribose 1-Phosphate Phosphorylase
   H2O + 2-Deoxy-D-Ribose 1-Phosphate => Orthophosphate + 2-Deoxy-D-Ribose  (cytosol)

8. Dihydrothymin Dehydrogenase (NADP), EC 1.3.1.2
   NADP+ + 5,6-Dihydrothymine <=> H+ + NADPH + Thymine  (cytosol)
   Genes: DPYD

9. 5, 6-Dihydrothymine:NAD+ Oxidoreductase, EC 1.3.1.1
   H+ + NADH + Thymine => NAD+ + 5,6-Dihydrothymine  (cytosol)

10. 5'-Nucleotidase (UMP), EC 3.1.3.5
   H2O + Uridine-5?-Monophosphate => Orthophosphate + Uridine  (cytosol)
   Genes: NT5C3A

11. Cytosine Deaminase, EC 3.5.4.1
   H2O + H+ + Cytosine => Ammonium + Uracil  (cytosol)

12. dCMP Deaminase, EC 3.5.4.12
   H2O + H+ + Deoxycytidylic Acid <=> Ammonium + Deoxyuridine-5?-Monophosphate  (cytosol)
   Genes: DCTD